One subsystem of Pflur (auz107/DS_Lab), a genome-scale metabolic model of an organism or community that the file does not name: 60 reactions and 101 genes.

1. fatty oxidation complex alpha subunit, EC 5.1.2.3
   (S)-3-hydroxybutanoyl-CoA <-> 3-hydroxybutyryl-CoA  (cytoplasm)
   Genes: 1_PFLU1553

2. putative carboxyvinyl-carboxyphosphonate phosphorylmutase, EC 2.7.8.23
   1-carboxyvinyl carboxyphosphonate -> 3-hydrohydroxyphosphorylpyruvate + CO2  (cytoplasm)
   Genes: 1_PFLU3105

3. putative aldehyde dehydrogenase__putative aldehyde dehydrogenase__putative aldehyde dehydrogenase__putative aldehyde dehydrogenase__putative aldehyde dehydrogenase__putative aldehyde dehydrogenase__aldehyde dehydrogenase family protein__putative aldehyde dehydrogenase__putative fatty aldehyde dehydrogenase__putative aldehyde dehydrogenase__putative aldehyde dehydrogenase, EC 1.2.1.3
   1-octanal + NAD+ <-> NADH + octanoate  (cytoplasm)
   Genes: (1_PFLU0850) or (1_PFLU1214) or (1_PFLU2349) or (1_PFLU2370) or (1_PFLU3090) or (1_PFLU3291) or (1_PFLU3299) or (1_PFLU3306) or (1_PFLU3326) or (1_PFLU4112) or (1_PFLU5976)

4. catalase__catalase precursor__putative catalase__catalase HPII, EC 1.11.1.6
   2 H2O2 -> O2  (cytoplasm)
   Genes: (1_PFLU5500) or (1_PFLU5339) or (1_PFLU3897) or (1_PFLU0071)

5. putative superoxide dismutase__superoxide dismutase [Mn], EC 1.15.1.1
   2 O2- -> H2O2 + O2  (cytoplasm)
   Genes: (1_PFLU4855) or (1_PFLU0876)

6. putative 2-hydroxyhepta-2,4-diene-1,7-dioate isomerase, EC 5.3.3.-
   2-hydroxyhepta-2,4-dienedioate <-> 2-oxo-hept-3-ene-1,7-dioate  (cytoplasm)
   Genes: 1_PFLU3196

7. putative alcohol dehydrogenase__probable alcohol dehydrogenase, EC 1.1.1.1
   2-methylbutanal + NADH <-> 2-methylbutanol + NAD+  (cytoplasm)
   Genes: (1_PFLU4115) or (1_PFLU1412)

8. putative phosphoglycolate phosphatase__putative phosphoglycolate phosphatase__putative phosphoglycolate phosphatase, EC 3.1.3.18
   2-phosphoglycolate -> glycolate + phosphate  (cytoplasm)
   Genes: (1_PFLU1638) or (1_PFLU5562) or (1_PFLU4235)

9. putative alcohol dehydrogenase__probable alcohol dehydrogenase, EC 1.1.1.1
   3-methylbutanal + NADH <-> isoamyl alcohol + NAD+  (cytoplasm)
   Genes: (1_PFLU4115) or (1_PFLU1412)

10. putative alcohol dehydrogenase__probable alcohol dehydrogenase, EC 1.1.1.1
   3-methylthiopropanal + NADH <-> methionol + NAD+  (cytoplasm)
   Genes: (1_PFLU4115) or (1_PFLU1412)

11. putative carboxymethylenebutenolidase, EC 3.1.1.45
   4-carboxymethylenebut-2-en-4-olide <-> 2-maleylacetate + 4-oxohex-2-enedioate  (cytoplasm)
   Genes: 1_PFLU3464

12. Bifunctional; OPET decarboxylase+HHDD isomerase; HpcE/HpaG__putative 5-carboxymethyl-2-oxo-hex-3-ene-1,7- dioate decarboxylase, EC 4.1.1.68
   5-carboxy-2-oxohept-3-enedioate -> 2-oxohept-3-enedioate + CO2  (cytoplasm)
   Genes: (1_PFLU3269) or (1_PFLU3270)

13. 5-dehydro-4-deoxyglucarate dehydratase, EC 4.2.1.41
   5-keto-4-deoxy-D-glucarate -> 2,5-dioxopentanoate + CO2  (cytoplasm)
   Genes: 1_PFLU0849

14. putative acyl carrier protein phosphodiesterase__acyl carrier protein phosphodiesterase, EC 3.1.4.14
   ACP <-> apo-[acp] + pantetheine 4'-phosphate  (cytoplasm)
   Genes: (1_PFLU2813) or (1_PFLU4529)

15. nitrile hydratase (cobalt-containing), EC 4.2.1.84
   acrylonitrile <-> acrylamide  (cytoplasm)
   Genes: 1_PFLU3210 and 1_PFLU3209

16. putative amidase__putative amidase__putative amidase__putative amidase__putative amidase__putative amidase__Amidase, EC 3.5.1.4
   acrylamide <-> acrylate + ammonia  (cytoplasm)
   Genes: (1_PFLU1072) or (1_PFLU1992) or (1_PFLU3262) or (1_PFLU3353) or (1_PFLU3988) or (1_PFLU4778) or (1_PFLU3208)

17. putative beta-hydroxylase, EC 1.14.99.-
   alpha-carotene + NADPH + O2 <-> NADP+ + zeinoxanthin  (cytoplasm)
   Genes: 1_PFLU2910

18. putative enoyl-CoA hydratase/isomerase__putative enoyl-CoA hydratase/isomerase
   cis-dihydrodiol derivative of phenylacetyl-CoA + CoA <-> 3-hydroxyadipyl-CoA + acetyl-CoA  (cytoplasm)
   Genes: (1_PFLU1725) or (1_PFLU4396)

19. glutaconate CoA-transferase subunit B, EC 2.8.3.12
   (R)-2-hydroxyglutarate + acetyl-CoA <-> (R)-2-hydroxyglutaryl-CoA + acetate  (cytoplasm)
   Genes: 1_PFLU1364

20. putative aldehyde dehydrogenase, EC 1.2.1.3
   acetaldehyde + NAD+ <-> acetate + NADH  (cytoplasm)
   Genes: 1_PFLU5976

21. glutaconate CoA-transferase subunit B, EC 2.8.3.12
   acetyl-CoA + glutaconate <-> acetate + glutaconyl-CoA  (cytoplasm)
   Genes: 1_PFLU1364

22. beta-ketoadipyl CoA thiolase, EC 2.3.1.174
   acetyl-CoA + succinyl-CoA -> beta-ketoadipyl-CoA + CoA  (cytoplasm)
   Genes: 1_PFLU1365

23. periplasmic beta-glucosidase precursor, EC 3.2.1.21
   coumarinic acid-beta-D-glucoside <-> beta-D-glucose + coumarinate  (cytoplasm)
   Genes: 1_PFLU1399

24. periplasmic beta-glucosidase precursor, EC 3.2.1.21
   linamarin <-> acetone cyanohydrin + beta-D-glucose  (cytoplasm)
   Genes: 1_PFLU1399

25. amylomaltase, EC 2.4.1.25
   maltose + maltotriose <-> beta-D-glucose + maltotetraose  (cytoplasm)
   Genes: 1_PFLU3366

26. glycogen phosphorylase, EC 2.4.1.1
   maltotetraose + phosphate -> alpha-D-glucose 1-phosphate + maltotriose  (cytoplasm)
   Genes: 1_PFLU0352

27. putative cAMP phosphodiesterase, EC 3.1.4.-
   cyclic-AMP <-> AMP  (cytoplasm)
   Genes: 1_PFLU3573

28. putative aminopeptidase N, EC 3.4.11.2
   Cys-Gly <-> glycine + L-cysteine  (cytoplasm)
   Genes: 1_PFLU2681

29. 2-keto-4-hydroxyglutarate aldolase, EC 4.1.3.16
   D-4-hydroxy-2-keto-glutarate <-> glyoxylate + pyruvate  (cytoplasm)
   Genes: 1_PFLU4836

30. D-cysteine desulfhydrase, EC 4.4.1.15
   D-cysteine <-> ammonia + hydrogen sulfide + pyruvate  (cytoplasm)
   Genes: 1_PFLU0247

31. para-aminobenzoate synthase component I
   chorismate + L-glutamine <-> L-glutamate + p-aminobenzoate + pyruvate  (cytoplasm)
   Genes: 1_PFLU4637

32. omega-amino acid--pyruvate aminotransferase, EC 2.6.1.18
   L-alanine + malonate semialdehyde <-> beta-alanine + pyruvate  (cytoplasm)
   Genes: 1_PFLU0675

33. putative deoxyguanosinetriphosphate triphosphohydrolase, EC 3.1.5.1
   dGTP -> deoxyguanosine + Inorganic triphosphate  (cytoplasm)
   Genes: 1_PFLU1742

34. NudH / YgdP; dinucleoside pentaphosphate hydrolase, EC 3.6.1.-
   diadenosine pentaphosphate <-> ADP + ATP  (cytoplasm)
   Genes: 1_PFLU5820

35. inositol monophosphatase, EC 3.1.3.25
   D-myo-inositol (3)-monophosphate <-> myo-inositol + phosphate  (cytoplasm)
   Genes: 1_PFLU5072

36. myo-inositol 2-dehydrogenase, EC 1.1.1.18
   myo-inositol + NAD+ <-> 2-keto-myo-inositol + NADH  (cytoplasm)
   Genes: 1_PFLU2580

37. ribosomal large subunit pseudouridine synthase C__tRNA pseudouridine synthase B__ribosomal large subunit pseudouridine synthase B__ribosomal large subunit pseudouridine synthase A__pseudouridylate synthase I, EC 4.2.1.70
   D-ribose-5-phosphate + uracil <-> pseudouridine 5'-phosphate  (cytoplasm)
   Genes: (1_PFLU4713) or (1_PFLU5251) or (1_PFLU4874) or (1_PFLU4372) or (1_PFLU4189)

38. 2,5-diketo-D-gluconic acid reductase B, EC 1.1.1.274
   ethyl-2-methylacetoacetate + NADPH <-> ethyl-(2R)-methyl-(3S)-hydroxybutanoate + NADP+  (cytoplasm)
   Genes: 1_PFLU2183

39. peptide deformylase__peptide deformylase, EC 3.5.1.88
   formyl-L-methionyl peptide <-> formate + methionyl peptide  (cytoplasm)
   Genes: (1_PFLU0018) or (1_PFLU4825)

40. putative gamma-butyrobetaine dioxygenase, EC 1.14.11.1
   alpha-ketoglutarate + gamma-butyrobetaine + O2 -> CO2 + L-carnitine + succinate  (cytoplasm)
   Genes: 1_PFLU4654

41. putative molybdopterin-guanine dinucleotide biosynthesis protein A
   GTP + molybdopterin <-> diphosphate + molybdopterin guanine dinucleotide  (cytoplasm)
   Genes: 1_PFLU1753

42. carbonic anhydrase__carbonic anhydrase 1, EC 4.2.1.1
   H2CO3 <-> CO2  (cytoplasm)
   Genes: (1_PFLU0686) or (1_PFLU0055)

43. AtuC, geranyl-CoA carboxylase, EC 6.4.1.5
   ATP + geranoyl-coA + HCO3- -> 3-(4-methylpent-3-en-1-yl)-pent-2-enedioyl-CoA + ADP + phosphate  (cytoplasm)
   Genes: 1_PFLU4394

44. Carbonic anhydrase; bicarbonate reaction__Carbonic anhydrase; bicarbonate reaction, EC 4.2.1.1
   HCO3- <-> CO2  (cytoplasm)
   Genes: (1_PFLU0686) or (1_PFLU0055)

45. putative isochorismatase__hypothetical isochorismatase family protein__putative isochorismatase family protein__putative isochorismatase__putative isochorismatase, EC 3.3.2.1
   isochorismate -> 2,3-dihydro-2,3-dihydroxybenzoate + pyruvate  (cytoplasm)
   Genes: (1_PFLU2796) or (1_PFLU3312) or (1_PFLU3491) or (1_PFLU3702) or (1_PFLU4342)

46. putative xanthine dehydrogenase large subunit, EC 1.1.1.20
   L-gulono-1,4-lactone + NADP+ <-> D-glucuronolactone + NADPH  (cytoplasm)
   Genes: 1_PFLU4593

47. Malonate decarboxylase, EC 4.1.1.88
   malonate -> acetate + CO2  (cytoplasm)
   Genes: 1_PFLU5743 and 1_PFLU5742 and 1_PFLU5741 and 1_PFLU5740 and 1_PFLU5739 and 1_PFLU5738 and 1_PFLU5737

48. malonate-semialdehyde dehydrogenase__malonate-semialdehyde dehydrogenase, EC 1.2.1.18
   CoA + malonate semialdehyde + NAD+ -> acetyl-CoA + CO2 + NADH  (cytoplasm)
   Genes: (1_PFLU0676) or (1_PFLU5203)

49. putative morphinone reductase, EC 1.1.1.218
   morphine + NADP+ -> morphinone + NADPH  (cytoplasm)
   Genes: 1_PFLU3335

50. putative aldehyde dehydrogenase, EC 1.2.1.3
   N-acetyl-4-aminobutanal + NAD+ -> N-acetyl-4-aminobutyrate + NADH  (cytoplasm)
   Genes: 1_PFLU5976

51. FKBP-type peptidyl-prolyl cis-trans isomerase__peptidyl-prolyl cis-trans isomerase__peptidyl-prolyl cis-trans isomerase B__FKBP-type peptidyl-prolyl cis-trans isomerase__PpiA; peptidyl-prolyl cis-trans isomerase A__probable FKBP-type 16 kDa peptidyl-prolyl cis-trans isomerase__peptidyl-prolyl cis-trans isomerase, EC 5.2.1.8
   peptidylproline (omega = 180) <-> peptidylproline (omega = 0)  (cytoplasm)
   Genes: (1_PFLU5175) or (1_PFLU3925) or (1_PFLU3873) or (1_PFLU2027) or (1_PFLU4533) or (1_PFLU0770) or (1_PFLU0764)

52. bifunctional PutA protein, EC 1.5.1.12
   NAD+ + pyrroline-hydroxy-carboxylate <-> L-erythro-4-hydroxy-glutamate + NADH  (cytoplasm)
   Genes: 1_PFLU0451

53. putative arsenate reductase
   dihydrolipoate + ribose-1-arsenate <-> arsenite + D-ribose + lipoate  (cytoplasm)
   Genes: 1_PFLU3782

54. putative hydroxyacylglutathione hydrolase, EC 3.1.2.6
   S-lactoyl-glutathione <-> D-lactate + glutathione  (cytoplasm)
   Genes: 1_PFLU2643

55. lactoylglutathione lyase, EC 4.4.1.5
   S-lactoyl-glutathione <-> glutathione + methylglyoxal  (cytoplasm)
   Genes: 1_PFLU2991

56. putative tartrate dehydrogenase, EC 1.1.1.93
   NAD+ + tartrate <-> 2-hydroxy-3-oxosuccinate + NADH  (cytoplasm)
   Genes: 1_PFLU4038

57. trans-aconitate 2-methyltransferase, EC 2.1.1.144
   S-adenosyl-L-methionine + trans-aconitate <-> (E)-3-(methoxycarbonyl)pent-2-enedioate + S-adenosyl-L-homocysteine  (cytoplasm)
   Genes: 1_PFLU5494

58. UDP-glucose 4-epimerase, EC 5.1.3.2
   UDP-D-glucose <-> UDP-galactose  (cytoplasm)
   Genes: 1_PFLU0483

59. putative alcohol dehydrogenase, EC 1.1.1.1
   acetaldehyde + NADH -> ethanol + NAD+  (cytoplasm)
   Genes: 1_PFLU4115

60. probable alcohol dehydrogenase, EC 1.1.1.1
   ethanol + NAD+ -> acetaldehyde + NADH  (cytoplasm)
   Genes: 1_PFLU1412

Subsystem: Other